One subsystem of AGORA2 Enterococcus faecium E1574, a genome-scale metabolic model of Enterococcus faecium E1574, version 2.01: 158 reactions and 199 genes.

1. 1,2 diacylglycerol transport (extracellular to cytoplasm, n-C18:0)
   1,2-Diacyl-sn-glycerol (dioctadecanoyl, n-C18:0) [extracellular space] → 1,2-Diacyl-sn-glycerol (dioctadecanoyl, n-C18:0) [cytosol]

2. 1,5-Diaminopentane (cadaverine) export
   1,5-Diaminopentane [cytosol] → 1,5-Diaminopentane [extracellular space]

3. 2-Oxobutanoate transport via proton symport, reversible
   2-Oxobutanoate [extracellular space] + H+ [extracellular space] ⇌ 2-Oxobutanoate [cytosol] + H+ [cytosol]

4. Acetaldehyde Reversible Transport
   Acetaldehyde [extracellular space] ⇌ Acetaldehyde [cytosol]

5. N-acetylglucosamine transport via proton symport irreversible
   N-acetyl-D-glucosamine [extracellular space] + H+ [extracellular space] → N-acetyl-D-glucosamine [cytosol] + H+ [cytosol]

6. N-Acetyl-D-glucosamine transport via PEP:Pyr PTS, EC 2.7.1.69
   N-acetyl-D-glucosamine [extracellular space] + Phosphoenolpyruvate [cytosol] → N-acetyl-D-glucosamine 6-phosphate(2-) [cytosol] + Pyruvate [cytosol]
   Genes: (OI7_RS10000 or OI7_RS06170 or OI7_RS17750) and (OI7_RS17750 or OI7_RS06170 or OI7_RS10000) and unknown gene and OI7_RS17205

7. R acetoin diffusion
   (R)-Acetoin [extracellular space] ⇌ (R)-Acetoin [cytosol]

8. acetate transporter
   Acetate [extracellular space] ⇌ Acetate [cytosol]

9. Adenosine Transport Cnt3
   Adenosine [extracellular space] + H+ [extracellular space] ⇌ Adenosine [cytosol] + H+ [cytosol]

10. Adenosylcobalamin transport via ABC system
   Adenosylcobalamin [extracellular space] + ATP [cytosol] + H2O [cytosol] → Adenosylcobalamin [cytosol] + ADP [cytosol] + H+ [cytosol] + phosphate [cytosol]
   Genes: 1138897.3.419_58.peg

11. L-alanyl-L-aspartate transport via ABC system
   L-alanyl-L-aspartate [extracellular space] + ATP [cytosol] + H2O [cytosol] → ADP [cytosol] + L-alanyl-L-aspartate [cytosol] + H+ [cytosol] + phosphate [cytosol]
   Genes: (OI7_RS12700 or OI7_RS13095 or OI7_RS15865) or (OI7_RS15855 or OI7_RS12690 or OI7_RS13105) or (OI7_RS13090 or OI7_RS12695 or OI7_RS15860) or (OI7_RS15840 or OI7_RS12680 or OI7_RS13110)

12. L-alanyl-L-glutamine transport via ABC system
   L-alanyl-L-glutamine [extracellular space] + ATP [cytosol] + H2O [cytosol] → ADP [cytosol] + L-alanyl-L-glutamine [cytosol] + H+ [cytosol] + phosphate [cytosol]
   Genes: (OI7_RS13095 or OI7_RS12700 or OI7_RS15865) or (OI7_RS15855 or OI7_RS12690 or OI7_RS13105) or (OI7_RS13090 or OI7_RS12695 or OI7_RS15860) or (OI7_RS15840 or OI7_RS12680 or OI7_RS13110)

13. L-alanyl-L-glutamate transport via ABC system
   L-alanyl-L-glutamate [extracellular space] + ATP [cytosol] + H2O [cytosol] → ADP [cytosol] + L-alanyl-L-glutamate [cytosol] + H+ [cytosol] + phosphate [cytosol]
   Genes: (OI7_RS15865 or OI7_RS12700 or OI7_RS13095) or (OI7_RS12690 or OI7_RS15855 or OI7_RS13105) or (OI7_RS15860 or OI7_RS12695 or OI7_RS13090) or (OI7_RS13110 or OI7_RS12680 or OI7_RS15840)

14. L-alanylglycine transport via ABC system
   L-alanylglycine [extracellular space] + ATP [cytosol] + H2O [cytosol] → ADP [cytosol] + L-alanylglycine [cytosol] + H+ [cytosol] + phosphate [cytosol]
   Genes: (OI7_RS12700 or OI7_RS13095 or OI7_RS15865) or (OI7_RS15855 or OI7_RS12690 or OI7_RS13105) or (OI7_RS15860 or OI7_RS13090 or OI7_RS12695) or (OI7_RS12680 or OI7_RS13110 or OI7_RS15840)

15. L-alanyl-L-histidine transport via ABC system
   L-alanyl-L-histidine [extracellular space] + ATP [cytosol] + H2O [cytosol] → ADP [cytosol] + L-alanyl-L-histidine [cytosol] + H+ [cytosol] + phosphate [cytosol]
   Genes: (OI7_RS15865 or OI7_RS12700 or OI7_RS13095) or (OI7_RS13105 or OI7_RS12690 or OI7_RS15855) or (OI7_RS15860 or OI7_RS12695 or OI7_RS13090) or (OI7_RS15840 or OI7_RS12680 or OI7_RS13110)

16. L-alanyl-L-leucine transport via ABC system
   L-alanyl-L-leucine [extracellular space] + ATP [cytosol] + H2O [cytosol] → ADP [cytosol] + L-alanyl-L-leucine [cytosol] + H+ [cytosol] + phosphate [cytosol]
   Genes: (OI7_RS15865 or OI7_RS12700 or OI7_RS13095) or (OI7_RS15855 or OI7_RS12690 or OI7_RS13105) or (OI7_RS15860 or OI7_RS12695 or OI7_RS13090) or (OI7_RS13110 or OI7_RS12680 or OI7_RS15840)

17. Transport of Alanine via Pat4
   L-alanine [extracellular space] ⇌ L-alanine [cytosol]
   Genes: 1138897.3.1116.peg or 1138897.3.1472.peg or 1138897.3.1612.peg

18. L-alanyl-L-threonine transport via ABC system
   L-alanyl-L-threonine [extracellular space] + ATP [cytosol] + H2O [cytosol] → ADP [cytosol] + L-alanyl-L-threonine [cytosol] + H+ [cytosol] + phosphate [cytosol]
   Genes: (OI7_RS12700 or OI7_RS13095 or OI7_RS15865) or (OI7_RS13105 or OI7_RS12690 or OI7_RS15855) or (OI7_RS15860 or OI7_RS12695 or OI7_RS13090) or (OI7_RS15840 or OI7_RS13110 or OI7_RS12680)

19. arbutin transport via PEP:Pyr PTS
   Arbutin [extracellular space] + Phosphoenolpyruvate [cytosol] → Arbutin 6-phosphate [cytosol] + Pyruvate [cytosol]
   Genes: OI7_RS17205 and (OI7_RS07350 or OI7_RS11610 or OI7_RS14160 or OI7_RS07355 or OI7_RS16205 or OI7_RS10550) and (OI7_RS10550 or OI7_RS14160 or OI7_RS11610 or OI7_RS07350 or OI7_RS16205 or OI7_RS07355) and (OI7_RS10550 or OI7_RS07355 or OI7_RS16205 or OI7_RS07350 or OI7_RS11610 or OI7_RS14160) and unknown gene

20. L-arabinose transport via ABC system, EC 3.6.3.17
   L-arabinose [extracellular space] + ATP [cytosol] + H2O [cytosol] → ADP [cytosol] + L-arabinose [cytosol] + H+ [cytosol] + phosphate [cytosol]
   Genes: (OI7_RS19145 and OI7_RS19155 and OI7_RS19150) or OI7_RS15915 or OI7_RS07130 or OI7_RS07135 or OI7_RS07140

21. L-arabinose transport via proton symport
   L-arabinose [extracellular space] + H+ [extracellular space] ⇌ L-arabinose [cytosol] + H+ [cytosol]
   Genes: OI7_RS15565

22. L arginine transport in via proton symport
   L-arginine [extracellular space] + H+ [extracellular space] → L-arginine [cytosol] + H+ [cytosol]

23. Y+Lat2 Utilized Transport
   L-arginine [extracellular space] + Ornithine [cytosol] ⇌ L-arginine [cytosol] + Ornithine [extracellular space]
   Genes: 1138897.3.1106.peg or 1138897.3.1204.peg or 1138897.3.90.peg

24. arsenobetaine transport in via ABC system
   Arsenobetaine [extracellular space] + ATP [cytosol] + H2O [cytosol] → ADP [cytosol] + Arsenobetaine [cytosol] + H+ [cytosol] + phosphate [cytosol]
   Genes: OI7_RS15070 and OI7_RS15075 and OI7_RS15075

25. Biotin transport via ABC system
   ATP [cytosol] + Biotin [extracellular space] + H2O [cytosol] → ADP [cytosol] + Biotin [cytosol] + H+ [cytosol] + phosphate [cytosol]
   Genes: 1138897.3.1448_16.peg

26. Calcium transport via proton antiport, irreversible
   calcium(2+) [extracellular space] + H+ [cytosol] → calcium(2+) [cytosol] + H+ [extracellular space]

27. cadmium transport out via ABC system, EC 3.6.3.3, 3.6.3.46
   ATP [cytosol] + Cadmium [cytosol] + H2O [cytosol] → ADP [cytosol] + Cadmium [extracellular space] + H+ [cytosol] + phosphate [cytosol]
   Genes: OI7_RS10310 or OI7_RS18675 or OI7_RS13865 or OI7_RS07290 or OI7_RS10305 or OI7_RS10335 or OI7_RS17345 or OI7_RS18665 or OI7_RS18725 or OI7_RS18710

28. cadmium transport out via antiport, reversible
   Cadmium [cytosol] + H+ [extracellular space] + potassium [extracellular space] ⇌ Cadmium [extracellular space] + H+ [cytosol] + potassium [cytosol]
   Genes: OI7_RS17110

29. potassium transport via uniport reversible (facilitated diffusion)
   potassium [extracellular space] ⇌ potassium [cytosol]

30. potassium proton antiporter irreversible
   H+ [extracellular space] + potassium [cytosol] → H+ [cytosol] + potassium [extracellular space]
   Genes: (OI7_RS15710 or OI7_RS10985) or OI7_RS17090

31. Zinc transport out via antiport
   H+ [extracellular space] + potassium [extracellular space] + Zinc [cytosol] ⇌ H+ [cytosol] + potassium [cytosol] + Zinc [extracellular space]
   Genes: OI7_RS17110

32. zinc transport via ABC system, EC 3.6.3.5
   ATP [cytosol] + H2O [cytosol] + Zinc [extracellular space] → ADP [cytosol] + H+ [cytosol] + phosphate [cytosol] + Zinc [cytosol]
   Genes: OI7_RS17945 and OI7_RS17955 and OI7_RS17950

33. cellobiose transport via PEPPyr PTS
   cellobiose [extracellular space] + Phosphoenolpyruvate [cytosol] → 6-Phospho-beta-D-glucosyl-(1,4)-D-glucose [cytosol] + Pyruvate [cytosol]
   Genes: ((OI7_RS16860 or OI7_RS19110 or OI7_RS13930) and (OI7_RS06390 or OI7_RS16865 or OI7_RS06185 or OI7_RS13915 or OI7_RS17720 or OI7_RS13935 or OI7_RS19120 or OI7_RS15465)) or (OI7_RS10730 or OI7_RS13925 or OI7_RS16855 or OI7_RS19100)

34. L-cysteinylglycine transport via ABC system
   ATP [cytosol] + L-cysteinylglycine [extracellular space] + H2O [cytosol] → ADP [cytosol] + L-cysteinylglycine [cytosol] + H+ [cytosol] + phosphate [cytosol]
   Genes: (OI7_RS12700 or OI7_RS13095 or OI7_RS15865) or (OI7_RS15855 or OI7_RS12690 or OI7_RS13105) or (OI7_RS12695 or OI7_RS13090 or OI7_RS15860) or (OI7_RS15840 or OI7_RS12680 or OI7_RS13110)

35. choline transport via ABC system
   ATP [cytosol] + Choline [extracellular space] + H2O [cytosol] → ADP [cytosol] + Choline [cytosol] + H+ [cytosol] + phosphate [cytosol]
   Genes: OI7_RS13535 and OI7_RS13520 and OI7_RS13530 and OI7_RS13525

36. choline transport via proton symport, reversible
   Choline [extracellular space] + H+ [extracellular space] ⇌ Choline [cytosol] + H+ [cytosol]
   Genes: OI7_RS15720

37. Choline ABC transport
   ATP [cytosol] + Choline sulfate [extracellular space] + H2O [cytosol] → ADP [cytosol] + Choline sulfate [cytosol] + H+ [cytosol] + phosphate [cytosol]
   Genes: OI7_RS13535 and OI7_RS13525 and OI7_RS13530 and OI7_RS13520

38. CO2 Transporter via Diffusion
   CO2 [extracellular space] ⇌ CO2 [cytosol]

39. cobalt transport in/out via permease (no H+)
   Co2+ [cytosol] ⇌ Co2+ [extracellular space]
   Genes: OI7_RS16735

40. L-carnitine transport via ABC system
   ATP [cytosol] + L-Carnitine [extracellular space] + H2O [cytosol] → ADP [cytosol] + L-Carnitine [cytosol] + H+ [cytosol] + phosphate [cytosol]
   Genes: OI7_RS13530 and OI7_RS13525 and OI7_RS13520 and OI7_RS13535

41. Crotono-betaine ABC transport
   ATP [cytosol] + crotonobetaine [extracellular space] + H2O [cytosol] → ADP [cytosol] + crotonobetaine [cytosol] + H+ [cytosol] + phosphate [cytosol]
   Genes: OI7_RS15075 and OI7_RS15070 and OI7_RS15075

42. D-Alanine Transport via Proton Symport
   D-alanine [extracellular space] + H+ [extracellular space] ⇌ D-alanine [cytosol] + H+ [cytosol]
   Genes: (OI7_RS13340 or OI7_RS13990) or (unknown gene and (OI7_RS13990 or OI7_RS13340))

43. Gemcitabine (2,2-difluorodeoxycytidine) Purine nucleoside ABC transporter
   ATP [cytosol] + Gemcitabine [extracellular space] + H2O [cytosol] → ADP [cytosol] + Gemcitabine [cytosol] + H+ [cytosol] + phosphate [cytosol]

44. 2,2-Difluorodeoxyuridine export
   2,2-Difluorodeoxyuridine [cytosol] → 2,2-Difluorodeoxyuridine [extracellular space]

45. L-Dopa/Dopamine antiport
   L-dopa [extracellular space] + Dopamine [cytosol] ⇌ L-dopa [cytosol] + Dopamine [extracellular space]
   Genes: 1138897.3.1611.peg or 1138897.3.1680.peg

46. L-Dopa/Dopamine antiport via Na+ and proton
   L-dopa [extracellular space] + Dopamine [cytosol] + H+ [cytosol] + Sodium [extracellular space] ⇌ L-dopa [cytosol] + Dopamine [extracellular space] + H+ [extracellular space] + Sodium [cytosol]
   Genes: 1138897.3.1681.peg

47. Deoxyribose transport via ABC system
   ATP [cytosol] + 2-deoxy-D-ribose [extracellular space] + H2O [cytosol] → ADP [cytosol] + 2-deoxy-D-ribose [cytosol] + H+ [cytosol] + phosphate [cytosol]
   Genes: unknown genes and OI7_RS14505 and unknown gene

48. d_Serine transport via proton symport
   H+ [extracellular space] + D-serine [extracellular space] ⇌ H+ [cytosol] + D-serine [cytosol]
   Genes: OI7_RS13990 or OI7_RS13340

49. D-Lactate Transport via Proton Symport
   H+ [extracellular space] + D-lactate [extracellular space] ⇌ H+ [cytosol] + D-lactate [cytosol]

50. ethanol reversible transport via proton symport
   Ethanol [extracellular space] + H+ [extracellular space] ⇌ Ethanol [cytosol] + H+ [cytosol]

51. iron (II) transport via ABC system
   ATP [cytosol] + Fe2+ [extracellular space] + H2O [cytosol] → ADP [cytosol] + Fe2+ [cytosol] + H+ [cytosol] + phosphate [cytosol]
   Genes: OI7_RS15055

52. iron (III) transport via ABC system, EC 3.6.3.30
   ATP [cytosol] + Fe3+ [extracellular space] + H2O [cytosol] → ADP [cytosol] + Fe3+ [cytosol] + H+ [cytosol] + phosphate [cytosol]

53. Ferrichrome transport via ABC module
   ATP [cytosol] + Ferrichrome [extracellular space] + H2O [cytosol] → ADP [cytosol] + Ferrichrome [cytosol] + H+ [cytosol] + phosphate [cytosol]
   Genes: OI7_RS13155 and OI7_RS13145 and OI7_RS13160

54. formate transport in via proton symport
   Formate [extracellular space] + H+ [extracellular space] ⇌ Formate [cytosol] + H+ [cytosol]
   Genes: OI7_RS13245

55. D-fructose transport via PEP:Pyr PTS
   D-Fructose [extracellular space] + Phosphoenolpyruvate [cytosol] → D-Fructose 1-phosphate [cytosol] + Pyruvate [cytosol]
   Genes: (OI7_RS16430 or OI7_RS09305) and OI7_RS17205 and (OI7_RS16425 or OI7_RS16430 or OI7_RS09305) and (OI7_RS16430 or OI7_RS09305) and unknown gene

56. Transport of D-Fructose via Uniport
   D-Fructose [extracellular space] ⇌ D-Fructose [cytosol]

57. Galactitol transport via PEP:Pyr PTS
   galactitol [extracellular space] + Phosphoenolpyruvate [cytosol] → Galactitol 1-phosphate [cytosol] + Pyruvate [cytosol]
   Genes: OI7_RS06350 and OI7_RS06355 and OI7_RS17205 and unknown gene and OI7_RS06360

58. D-galactose transport via ABC system, EC 3.6.3.17
   ATP [cytosol] + D-Galactose [extracellular space] + H2O [cytosol] → ADP [cytosol] + D-Galactose [cytosol] + H+ [cytosol] + phosphate [cytosol]

59. Galactose Transport (Uniport)
   D-Galactose [extracellular space] ⇌ D-Galactose [cytosol]

60. D-Galactose Transport via Proton Symport
   D-Galactose [extracellular space] + 2 H+ [extracellular space] → D-Galactose [cytosol] + 2 H+ [cytosol]
   Genes: OI7_RS15565

61. D-glucosamine transport via PEP:Pyr PTS
   D-Glucosamine [extracellular space] + Phosphoenolpyruvate [cytosol] → D-Glucosamine 6-phosphate [cytosol] + Pyruvate [cytosol]
   Genes: OI7_RS17205 and unknown gene

62. gbbtn[c] ABC transport
   ATP [cytosol] + gamma-butyrobetaine [extracellular space] + H2O [cytosol] → ADP [cytosol] + gamma-butyrobetaine [cytosol] + H+ [cytosol] + phosphate [cytosol]
   Genes: OI7_RS15075 and OI7_RS15070 and OI7_RS15075

63. D-glucose transport via ABC system, EC 3.6.3.17
   ATP [cytosol] + D-glucose [extracellular space] + H2O [cytosol] → ADP [cytosol] + D-glucose [cytosol] + H+ [cytosol] + phosphate [cytosol]
   Genes: (OI7_RS19145 and OI7_RS19155 and OI7_RS19150) or OI7_RS15915

64. D-glucose transport via PEP:Pyr PTS
   D-glucose [extracellular space] + Phosphoenolpyruvate [cytosol] → D-Glucose 6-phosphate [cytosol] + Pyruvate [cytosol]
   Genes: unknown genes and OI7_RS17205) or (OI7_RS14350 and OI7_RS14350)

65. L-glutamine transport via ABC system, EC 3.6.3.21
   ATP [cytosol] + L-glutamine [extracellular space] + H2O [cytosol] → ADP [cytosol] + L-glutamine [cytosol] + H+ [cytosol] + phosphate [cytosol]
   Genes: OI7_RS07490 and OI7_RS09450 and unknown gene

66. 4-aminobutyrate/glutamate antiport
   4-Aminobutanoate [cytosol] + L-glutamate [extracellular space] ⇌ 4-Aminobutanoate [extracellular space] + L-glutamate [cytosol]
   Genes: OI7_RS08365

67. Glycyl-L-asparagine transport via ABC system
   ATP [cytosol] + Glycyl-L-asparagine [extracellular space] + H2O [cytosol] → ADP [cytosol] + Glycyl-L-asparagine [cytosol] + H+ [cytosol] + phosphate [cytosol]
   Genes: (OI7_RS15865 or OI7_RS12700 or OI7_RS13095) or (OI7_RS13105 or OI7_RS15855 or OI7_RS12690) or (OI7_RS12695 or OI7_RS13090 or OI7_RS15860) or (OI7_RS13110 or OI7_RS12680 or OI7_RS15840)

68. Glycyl-L-aspartate transport via ABC system
   ATP [cytosol] + Glycyl-L-aspartate [extracellular space] + H2O [cytosol] → ADP [cytosol] + Glycyl-L-aspartate [cytosol] + H+ [cytosol] + phosphate [cytosol]
   Genes: (OI7_RS15865 or OI7_RS12700 or OI7_RS13095) or (OI7_RS13105 or OI7_RS15855 or OI7_RS12690) or (OI7_RS15860 or OI7_RS13090 or OI7_RS12695) or (OI7_RS12680 or OI7_RS13110 or OI7_RS15840)

69. Glycine betaine transport via ABC system
   ATP [cytosol] + glycine betaine [extracellular space] + H2O [cytosol] → ADP [cytosol] + glycine betaine [cytosol] + H+ [cytosol] + phosphate [cytosol]
   Genes: (OI7_RS15075 and OI7_RS15075 and OI7_RS15070) or OI7_RS06865 or OI7_RS06860 or OI7_RS15070

70. Gly-Cys ABC transporter
   ATP [cytosol] + Gly-Cys [extracellular space] + H2O [cytosol] → ADP [cytosol] + Gly-Cys [cytosol] + H+ [cytosol] + phosphate [cytosol]
   Genes: (OI7_RS12700 or OI7_RS13095 or OI7_RS15865) or (OI7_RS13105 or OI7_RS12690 or OI7_RS15855) or (OI7_RS15860 or OI7_RS13090 or OI7_RS12695) or (OI7_RS15840 or OI7_RS12680 or OI7_RS13110)

71. Glycerol Transport via Channel
   Glycerol [cytosol] ⇌ Glycerol [extracellular space]
   Genes: OI7_RS14205 or OI7_RS13200

72. Glycyl-L-glutamine transport via ABC system
   ATP [cytosol] + Glycyl-L-glutamine [extracellular space] + H2O [cytosol] → ADP [cytosol] + Glycyl-L-glutamine [cytosol] + H+ [cytosol] + phosphate [cytosol]
   Genes: (OI7_RS15865 or OI7_RS12700 or OI7_RS13095) or (OI7_RS13105 or OI7_RS15855 or OI7_RS12690) or (OI7_RS15860 or OI7_RS13090 or OI7_RS12695) or (OI7_RS15840 or OI7_RS12680 or OI7_RS13110)

73. Glycyl-L-glutamate transport via ABC system
   ATP [cytosol] + Glycyl-L-glutamate [extracellular space] + H2O [cytosol] → ADP [cytosol] + Glycyl-L-glutamate [cytosol] + H+ [cytosol] + phosphate [cytosol]
   Genes: (OI7_RS15865 or OI7_RS12700 or OI7_RS13095) or (OI7_RS15855 or OI7_RS12690 or OI7_RS13105) or (OI7_RS13090 or OI7_RS12695 or OI7_RS15860) or (OI7_RS12680 or OI7_RS13110 or OI7_RS15840)

74. Transport of Glycylleucine by the Apical Pept1 Amino Acid Transporters
   Glycylleucine [extracellular space] + H+ [extracellular space] → Glycylleucine [cytosol] + H+ [cytosol]
   Genes: (OI7_RS13095 or OI7_RS12700 or OI7_RS15865) or (OI7_RS13105 or OI7_RS12690 or OI7_RS15855) or (OI7_RS15860 or OI7_RS13090 or OI7_RS12695) or (OI7_RS15840 or OI7_RS13110 or OI7_RS12680)

75. Glycyl-L-methionine transport via ABC system
   ATP [cytosol] + Glycyl-L-methionine [extracellular space] + H2O [cytosol] → ADP [cytosol] + Glycyl-L-methionine [cytosol] + H+ [cytosol] + phosphate [cytosol]
   Genes: (OI7_RS15865 or OI7_RS13095 or OI7_RS12700) or (OI7_RS15855 or OI7_RS12690 or OI7_RS13105) or (OI7_RS13090 or OI7_RS12695 or OI7_RS15860) or (OI7_RS12680 or OI7_RS13110 or OI7_RS15840)

76. Glycyl-L-phenylalanine transport via ABC system
   ATP [cytosol] + Glycylphenylalanine [extracellular space] + H2O [cytosol] → ADP [cytosol] + Glycylphenylalanine [cytosol] + H+ [cytosol] + phosphate [cytosol]
   Genes: (OI7_RS12700 or OI7_RS13095 or OI7_RS15865) or (OI7_RS13105 or OI7_RS12690 or OI7_RS15855) or (OI7_RS15860 or OI7_RS12695 or OI7_RS13090) or (OI7_RS13110 or OI7_RS12680 or OI7_RS15840)

77. Glycyl-L-proline transport via ABC system
   ATP [cytosol] + Glycylproline [extracellular space] + H2O [cytosol] → ADP [cytosol] + Glycylproline [cytosol] + H+ [cytosol] + phosphate [cytosol]
   Genes: (OI7_RS15865 or OI7_RS12700 or OI7_RS13095) or (OI7_RS13105 or OI7_RS12690 or OI7_RS15855) or (OI7_RS12695 or OI7_RS13090 or OI7_RS15860) or (OI7_RS15840 or OI7_RS12680 or OI7_RS13110)

78. Glycyl-L-tyrosine transport via ABC system
   ATP [cytosol] + Glycyl-L-tyrosine [extracellular space] + H2O [cytosol] → ADP [cytosol] + Glycyl-L-tyrosine [cytosol] + H+ [cytosol] + phosphate [cytosol]
   Genes: (OI7_RS15865 or OI7_RS12700 or OI7_RS13095) or (OI7_RS12690 or OI7_RS15855 or OI7_RS13105) or (OI7_RS12695 or OI7_RS13090 or OI7_RS15860) or (OI7_RS12680 or OI7_RS13110 or OI7_RS15840)

79. Glycine Reversible Transport via Proton Symport
   Glycine [extracellular space] + H+ [extracellular space] ⇌ Glycine [cytosol] + H+ [cytosol]
   Genes: 1138897.3.1116_7.peg or 1138897.3.1472_7.peg or 1138897.3.1612_7.peg

80. H2O Transport via Diffusion
   H2O [extracellular space] ⇌ H2O [cytosol]

81. Heme transport via ABC system, EC 3.6.3.41
   ATP [cytosol] + H2O [cytosol] + Protoheme [extracellular space] → ADP [cytosol] + H+ [cytosol] + Protoheme [cytosol] + phosphate [cytosol]

82. Mercury (Hg+2) ABC transporter
   ATP [cytosol] + H2O [cytosol] + Hg2+ [cytosol] → ADP [cytosol] + H+ [cytosol] + Hg2+ [extracellular space] + phosphate [cytosol]
   Genes: OI7_RS18675 or OI7_RS10310 or OI7_RS18725 or OI7_RS18710 or OI7_RS17345 or OI7_RS18665 or OI7_RS10305 or OI7_RS10335 or OI7_RS07290 or OI7_RS13865

83. Transport of L-Histidine by Y+ Transporter
   L-histidine [cytosol] ⇌ L-histidine [extracellular space]
   Genes: 1138897.3.1260_16.peg

84. Hydroxymethylpyrimidine transport via ABC
   4-Amino-5-hydroxymethyl-2-methylpyrimidine [extracellular space] + ATP [cytosol] + H2O [cytosol] → 4-Amino-5-hydroxymethyl-2-methylpyrimidine [cytosol] + ADP [cytosol] + H+ [cytosol] + phosphate [cytosol]
   Genes: 1138897.3.408.peg

85. Hypoxanthine Transport
   Hypoxanthine [extracellular space] ⇌ Hypoxanthine [cytosol]
   Genes: OI7_RS17375 or OI7_RS14140

86. L-isoleucine reversible transport via proton symport
   H+ [extracellular space] + L-isoleucine [extracellular space] ⇌ H+ [cytosol] + L-isoleucine [cytosol]
   Genes: OI7_RS10495 or OI7_RS13330

87. Transport of L-Isoleucine  via Sodium Symport
   L-isoleucine [extracellular space] + Sodium [extracellular space] → L-isoleucine [cytosol] + Sodium [cytosol]
   Genes: 1138897.3.1470_27.peg

88. Lactulose transport via proton symport
   H+ [extracellular space] + Lactulose [extracellular space] ⇌ H+ [cytosol] + Lactulose [cytosol]

89. Lactose transport via PEP:Pyr PTS, EC 2.8.3.1
   Lactose [extracellular space] + Phosphoenolpyruvate [cytosol] → Lactose 6-phosphate [cytosol] + Pyruvate [cytosol]
   Genes: OI7_RS12750 or OI7_RS12745 or OI7_RS12750

90. lactose transport via ABC system (import)
   ATP [cytosol] + H2O [cytosol] + Lactose [extracellular space] → ADP [cytosol] + H+ [cytosol] + Lactose [cytosol] + phosphate [cytosol]
   Genes: OI7_RS12050 and unknown genes

91. L-leucine reversible transport via proton symport
   H+ [extracellular space] + L-leucine [extracellular space] ⇌ H+ [cytosol] + L-leucine [cytosol]
   Genes: OI7_RS10495 or OI7_RS13330

92. Transport of L-Leucine via Sodium Symport
   L-leucine [extracellular space] + Sodium [extracellular space] → L-leucine [cytosol] + Sodium [cytosol]
   Genes: 1138897.3.1470_27.peg

93. L-lysine reversible transport via proton symport
   H+ [extracellular space] + L-lysine [extracellular space] ⇌ H+ [cytosol] + L-lysine [cytosol]
   Genes: 1138897.3.1473_28.peg or 1138897.3.1474_23_24.peg or 1138897.3.1474_23_24.peg

94. L-Lactate Reversible Transport via Proton Symport
   H+ [extracellular space] + L-lactate [extracellular space] ⇌ H+ [cytosol] + L-lactate [cytosol]

95. maltohexaose transport via ABC system
   ATP [cytosol] + H2O [cytosol] + Maltohexaose [extracellular space] → ADP [cytosol] + H+ [cytosol] + Maltohexaose [cytosol] + phosphate [cytosol]
   Genes: (OI7_RS08225 or OI7_RS19555 or OI7_RS19550) or (OI7_RS15540 or OI7_RS08220) or OI7_RS08230

96. Maltotriose transport via ABC system, EC 3.6.3
   ATP [cytosol] + H2O [cytosol] + maltotriose [extracellular space] → ADP [cytosol] + H+ [cytosol] + maltotriose [cytosol] + phosphate [cytosol]
   Genes: OI7_RS08230 and (OI7_RS08220 or OI7_RS15540) and unknown gene and (OI7_RS08225 or OI7_RS19550 or OI7_RS19555)

97. maltose transport via ABC system, EC 3.6.3.19
   ATP [cytosol] + H2O [cytosol] + Maltose [extracellular space] → ADP [cytosol] + H+ [cytosol] + Maltose [cytosol] + phosphate [cytosol]
   Genes: (OI7_RS19145 and OI7_RS19155 and OI7_RS19150) or OI7_RS15915 or unknown genes and OI7_RS12050) or ((OI7_RS19555 or OI7_RS19550 or OI7_RS08225) and (OI7_RS15540 or OI7_RS08220) and OI7_RS08230)

98. maltose transport via PEP:Pyr PTS
   Maltose [extracellular space] + Phosphoenolpyruvate [cytosol] → Maltose 6-phosphate [cytosol] + Pyruvate [cytosol]
   Genes: OI7_RS14350 and unknown gene and OI7_RS17205 and OI7_RS14350

99. mannotriose transport via ABC transporter
   ATP [cytosol] + H2O [cytosol] + mannotriose (beta-1,4) [extracellular space] → ADP [cytosol] + H+ [cytosol] + mannotriose (beta-1,4) [cytosol] + phosphate [cytosol]

100. mannose transport via ABC transporter
   ATP [cytosol] + H2O [cytosol] + D-Mannose [extracellular space] → ADP [cytosol] + H+ [cytosol] + D-Mannose [cytosol] + phosphate [cytosol]

101. D-mannose transport via PEP:Pyr PTS
   D-Mannose [extracellular space] + Phosphoenolpyruvate [cytosol] → D-Mannose 6-phosphate [cytosol] + Pyruvate [cytosol]
   Genes: (OI7_RS07865 or OI7_RS15965 or OI7_RS16665) or ((OI7_RS15960 or OI7_RS07860 or OI7_RS16660) and (OI7_RS16650 or OI7_RS07855 or OI7_RS16655 or OI7_RS15955) and OI7_RS17205 and unknown gene and (OI7_RS16655 or OI7_RS15950 or OI7_RS07850))

102. L-methionyl-L-alanine transport via ABC system
   ATP [cytosol] + H2O [cytosol] + L-methionyl-L-alanine [extracellular space] → ADP [cytosol] + H+ [cytosol] + L-methionyl-L-alanine [cytosol] + phosphate [cytosol]
   Genes: (OI7_RS13095 or OI7_RS12700 or OI7_RS15865) or (OI7_RS13105 or OI7_RS12690 or OI7_RS15855) or (OI7_RS12695 or OI7_RS13090 or OI7_RS15860) or (OI7_RS15840 or OI7_RS12680 or OI7_RS13110)

103. D-methionine transport via ABC system
   ATP [cytosol] + H2O [cytosol] + D-Methionine [extracellular space] → ADP [cytosol] + H+ [cytosol] + D-Methionine [cytosol] + phosphate [cytosol]
   Genes: unknown gene and (OI7_RS11835 or OI7_RS13845 or OI7_RS11515) and (OI7_RS11840 or OI7_RS13840 or OI7_RS11520)

104. L-methionine S-oxide transport via ABC system
   ATP [cytosol] + H2O [cytosol] + L-Methionine Sulfoxide [extracellular space] → ADP [cytosol] + H+ [cytosol] + L-Methionine Sulfoxide [cytosol] + phosphate [cytosol]
   Genes: (OI7_RS13840 or OI7_RS11840 or OI7_RS11520) and (OI7_RS11835 or OI7_RS13845 or OI7_RS11515) and unknown gene

105. L-methionine R-oxide transport via ABC system
   ATP [cytosol] + H2O [cytosol] + L-methionine-R-sulfoxide [extracellular space] → ADP [cytosol] + H+ [cytosol] + L-methionine-R-sulfoxide [cytosol] + phosphate [cytosol]
   Genes: unknown gene and (OI7_RS13840 or OI7_RS11840 or OI7_RS11520) and (OI7_RS13845 or OI7_RS11515 or OI7_RS11835)

106. L-methionine transport via ABC system
   ATP [cytosol] + H2O [cytosol] + L-methionine [extracellular space] → ADP [cytosol] + H+ [cytosol] + L-methionine [cytosol] + phosphate [cytosol]
   Genes: 1138897.3.1120_25.peg or 1138897.3.1121_24.peg or 1138897.3.1122_23.peg or 1138897.3.1188_25.peg or 1138897.3.1189_24.peg or 1138897.3.1190_23.peg or 1138897.3.1579_23.peg or 1138897.3.1580_24.peg or 1138897.3.1581_25.peg or 1138897.3.2336_23.peg

107. Menaquinone Secretion/ Uptake (Menaquinone 8)
   Menaquinone 8 [cytosol] ⇌ Menaquinone 8 [extracellular space]

108. mannitol transport via PEP:Pyr PTS
   D-Mannitol [extracellular space] + Phosphoenolpyruvate [cytosol] → D-Mannitol 1-phosphate [cytosol] + Pyruvate [cytosol]
   Genes: (OI7_RS15685 or OI7_RS15660) and (OI7_RS15660 or OI7_RS15685) and (OI7_RS15670 or OI7_RS15690 or OI7_RS14080) and OI7_RS17205 and unknown gene

109. manganese transport via ABC system, EC 3.6.3.35
   ATP [cytosol] + H2O [cytosol] + Mn2+ [extracellular space] → ADP [cytosol] + H+ [cytosol] + Mn2+ [cytosol] + phosphate [cytosol]
   Genes: OI7_RS12170 and OI7_RS12175 and OI7_RS12180 and unknown gene

110. manganese transport in via proton symport
   H+ [extracellular space] + Mn2+ [extracellular space] → H+ [cytosol] + Mn2+ [cytosol]
   Genes: OI7_RS10575

111. Menaquinone 7 secretion
   Menaquinone 7 [cytosol] → Menaquinone 7 [extracellular space]

112. Nicotinic acid transport in via ABC transporter
   ATP [cytosol] + H2O [cytosol] + Nicotinate [extracellular space] → ADP [cytosol] + H+ [cytosol] + Nicotinate [cytosol] + phosphate [cytosol]
   Genes: 1138897.3.2004.peg

113. Sodium Proton Antiporter (H:Na Is 1:1)
   H+ [extracellular space] + Sodium [cytosol] ⇌ H+ [cytosol] + Sodium [extracellular space]
   Genes: (OI7_RS08310 or OI7_RS06660) or (unknown gene and (OI7_RS08310 or OI7_RS06660))

114. Transport of Ammonium ion, EC 3.2.1.18
   Ammonium [extracellular space] ⇌ Ammonium [cytosol]

115. O2 transport in via diffusion
   O2 [extracellular space] → O2 [cytosol]

116. Lead (Pb+2) ABC transporter
   ATP [cytosol] + H2O [cytosol] + Lead [cytosol] → ADP [cytosol] + H+ [cytosol] + Lead [extracellular space] + phosphate [cytosol]
   Genes: OI7_RS18675 or OI7_RS10310 or OI7_RS18665 or OI7_RS17345 or OI7_RS18710 or OI7_RS18725 or OI7_RS13865 or OI7_RS07290 or OI7_RS10305 or OI7_RS10335

117. phosphate transport via ABC system, EC 3.6.3.27
   ATP [cytosol] + H2O [cytosol] + phosphate [extracellular space] → ADP [cytosol] + H+ [cytosol] + 2 phosphate [cytosol]
   Genes: (OI7_RS10230 or OI7_RS10685) and (OI7_RS10665 or OI7_RS10670) and OI7_RS10675 and OI7_RS10680

118. Pantothenate transport via ECF transporter
   ATP [cytosol] + H2O [cytosol] + (R)-Pantothenate [extracellular space] → ADP [cytosol] + H+ [cytosol] + phosphate [cytosol] + (R)-Pantothenate [cytosol]
   Genes: 1138897.3.1075.peg or 1138897.3.336.peg

119. L-proline transport via ABC system
   ATP [cytosol] + H2O [cytosol] + L-proline [extracellular space] → ADP [cytosol] + H+ [cytosol] + phosphate [cytosol] + L-proline [cytosol]
   Genes: OI7_RS06865 or OI7_RS06860

120. Putrescine-ABC transport, EC 3.6.3.31
   ATP [cytosol] + H2O [cytosol] + Putrescine [extracellular space] → ADP [cytosol] + H+ [cytosol] + phosphate [cytosol] + Putrescine [cytosol]
   Genes: OI7_RS11270 and unknown genes and OI7_RS11265 and OI7_RS11255 and unknown gene and OI7_RS11260

121. Ubiquinone-8 uptake via ABC transporter
   ATP [cytosol] + H2O [cytosol] + Ubiquinone-8 [extracellular space] → ADP [cytosol] + H+ [cytosol] + phosphate [cytosol] + Ubiquinone-8 [cytosol]

122. riboflavin transport in via proton symport reversible
   H+ [extracellular space] + Riboflavin [extracellular space] ⇌ H+ [cytosol] + Riboflavin [cytosol]
   Genes: OI7_RS06560

123. Riboflavin Transport (ATP Dependent)
   ATP [cytosol] + H2O [cytosol] + Riboflavin [extracellular space] → ADP [cytosol] + H+ [cytosol] + phosphate [cytosol] + Riboflavin [cytosol]
   Genes: 1138897.3.88.peg

124. salicin transport via PEP:Pyr PTS
   Phosphoenolpyruvate [cytosol] + Salicin [extracellular space] → Pyruvate [cytosol] + Salicin 6-phosphate [cytosol]
   Genes: (OI7_RS11610 or OI7_RS14160 or OI7_RS07350 or OI7_RS16205 or OI7_RS07355 or OI7_RS10550) and (OI7_RS10550 or OI7_RS16205 or OI7_RS07355 or OI7_RS11610 or OI7_RS14160 or OI7_RS07350) and OI7_RS17205 and unknown gene and (OI7_RS07350 or OI7_RS11610 or OI7_RS14160 or OI7_RS07355 or OI7_RS16205 or OI7_RS10550)

125. D sorbitol transport via PEPPyr PTS
   Phosphoenolpyruvate [cytosol] + D-glucitol [extracellular space] → Pyruvate [cytosol] + D-Sorbitol 6-phosphate [cytosol]
   Genes: OI7_RS08635 and OI7_RS17205 and OI7_RS08630 and (OI7_RS08625 or OI7_RS15610) and unknown gene

126. L-serine reversible transport via proton symport
   H+ [extracellular space] + L-serine [extracellular space] ⇌ H+ [cytosol] + L-serine [cytosol]
   Genes: OI7_RS13990 or OI7_RS13340

127. Siroheme transport via ABC system
   ATP [cytosol] + H2O [cytosol] + Siroheme [extracellular space] → ADP [cytosol] + H+ [cytosol] + phosphate [cytosol] + Siroheme [cytosol]

128. sulfate transport in via proton symport
   H+ [extracellular space] + sulfate [extracellular space] ⇌ H+ [cytosol] + sulfate [cytosol]
   Genes: OI7_RS16620

129. spermidine transport via ABC system, EC 3.6.3.31
   ATP [cytosol] + H2O [cytosol] + Spermidine [extracellular space] → ADP [cytosol] + H+ [cytosol] + phosphate [cytosol] + Spermidine [cytosol]
   Genes: OI7_RS11265 and OI7_RS11260 and unknown gene and OI7_RS11255 and unknown genes and OI7_RS11270

130. succinate transport via proton symport
   H+ [extracellular space] + Succinate [extracellular space] ⇌ H+ [cytosol] + Succinate [cytosol]

131. sucrose transport via PEP:Pyr PTS, EC 2.7.1.69
   Phosphoenolpyruvate [cytosol] + Sucrose [extracellular space] → Pyruvate [cytosol] + Sucrose 6-phosphate [cytosol]
   Genes: unknown gene and (OI7_RS11455 or OI7_RS10045) and OI7_RS17205 and (OI7_RS10045 or OI7_RS11455)

132. thiamine transport via ABC system
   ATP [cytosol] + H2O [cytosol] + Thiamin [extracellular space] → ADP [cytosol] + H+ [cytosol] + phosphate [cytosol] + Thiamin [cytosol]
   Genes: 1138897.3.153_24.peg or 1138897.3.154_23.peg or 1138897.3.155_25.peg

133. L-threonine reversible transport via proton symport
   H+ [extracellular space] + L-threonine [extracellular space] ⇌ H+ [cytosol] + L-threonine [cytosol]

134. trehalose transport via PEP:Pyr PTS, EC 2.7.1.69
   Phosphoenolpyruvate [cytosol] + Trehalose [extracellular space] → Pyruvate [cytosol] + alpha,alpha-Trehalose 6-phosphate [cytosol]
   Genes: OI7_RS13285 and unknown gene and OI7_RS13285 and OI7_RS17205

135. L-tryptophan reversible transport via proton symport
   H+ [extracellular space] + L-tryptophan [extracellular space] ⇌ H+ [cytosol] + L-tryptophan [cytosol]

136. Tyramine transport in via proton symport reversible
   H+ [extracellular space] + Tyramine [extracellular space] ⇌ H+ [cytosol] + Tyramine [cytosol]

137. L-tyrosine reversible transport via proton symport
   H+ [extracellular space] + L-tyrosine [extracellular space] ⇌ H+ [cytosol] + L-tyrosine [cytosol]
   Genes: 1138897.3.1611.peg or 1138897.3.1680.peg

138. uracil transport in via proton symport
   H+ [extracellular space] + uracil [extracellular space] → H+ [cytosol] + uracil [cytosol]
   Genes: OI7_RS07805

139. L-valine reversible transport via proton symport
   H+ [extracellular space] + L-valine [extracellular space] ⇌ H+ [cytosol] + L-valine [cytosol]
   Genes: OI7_RS13330 or OI7_RS10495

140. L-Valine Transport in via Sodium Symport
   Sodium [extracellular space] + L-valine [extracellular space] → Sodium [cytosol] + L-valine [cytosol]
   Genes: 1138897.3.1470_27.peg

141. xanthine transport in via proton symport
   H+ [extracellular space] + Xanthine [extracellular space] → H+ [cytosol] + Xanthine [cytosol]
   Genes: 1138897.3.185.peg

142. D-Xylose Reversible Transport
   aldehydo-D-xylose [extracellular space] ⇌ aldehydo-D-xylose [cytosol]
   Genes: OI7_RS15565 or OI7_RS09095

143. Major Facilitator(MFS) TCDB:2.A.1.14.6
   Chloride [extracellular space] ⇌ Chloride [cytosol]
   Genes: OI7_RS10405

144. 7-Aminoclonazepam transport, reversible, hypothetical reaction
   7-Aminoclonazepam [extracellular space] ⇌ 7-Aminoclonazepam [cytosol]

145. 7-Amino Nitrozepam transport, reversible, hypothetical reaction
   7-Amino Nitrozepam [extracellular space] ⇌ 7-Amino Nitrozepam [cytosol]

146. Chloramphenicol transport, reversible, hypothetical reaction
   Chloramphenicol [extracellular space] ⇌ Chloramphenicol [cytosol]

147. Clonazepam transport, reversible, hypothetical reaction
   Clonazepam [extracellular space] ⇌ Clonazepam [cytosol]

148. Transport of 1,4-Dihydroxy-2-naphthoate, hypothetical reaction
   1,4-Dihydroxy-2-naphthoate [extracellular space] ⇌ 1,4-Dihydroxy-2-naphthoate [cytosol]

149. Nitrosochloramphenicol transport, reversible, hypothetical reaction
   Nitrosochloramphenicol [extracellular space] ⇌ Nitrosochloramphenicol [cytosol]

150. Nitrazepam transport, reversible, hypothetical reaction
   Nitrazepam, Benzalin, Neozepam [extracellular space] ⇌ Nitrazepam, Benzalin, Neozepam [cytosol]

151. Copper transport via ABC system, EC 3.6.3.4
   ATP [cytosol] + Cu2+ [extracellular space] + H2O [cytosol] → ADP [cytosol] + Cu2+ [cytosol] + H+ [cytosol] + phosphate [cytosol]
   Genes: OI7_RS18590 or OI7_RS10310 or OI7_RS18675 or OI7_RS18710 or OI7_RS18725 or OI7_RS18665 or OI7_RS17345 or OI7_RS10335 or OI7_RS10305 or OI7_RS07290 or OI7_RS13865

152. Copper export via ATPase, EC 3.6.3, 3.6.3.4
   ATP [cytosol] + Cu2+ [cytosol] + H2O [cytosol] → ADP [cytosol] + Cu2+ [extracellular space] + H+ [cytosol] + phosphate [cytosol]
   Genes: OI7_RS18590 or OI7_RS18675 or OI7_RS10310 or OI7_RS18725 or OI7_RS18710 or OI7_RS17345 or OI7_RS18665 or OI7_RS10335 or OI7_RS10305 or OI7_RS13865 or OI7_RS07290

153. Folate Transport by ABCa11
   ATP [cytosol] + Folate [cytosol] + H2O [cytosol] → ADP [cytosol] + Folate [extracellular space] + H+ [cytosol] + phosphate [cytosol]
   Genes: 1138897.3.120_25.peg or 1138897.3.1398_27.peg or 1138897.3.1399_27.peg or 1138897.3.1400_26.peg or 1138897.3.2007_25.peg

154. Folate Transport via Proton Symport
   Folate [extracellular space] + H+ [extracellular space] ⇌ Folate [cytosol] + H+ [cytosol]

155. magnesium transport via ABC system, EC 3.6.3.2
   ATP [cytosol] + H2O [cytosol] + magnesium [extracellular space] → ADP [cytosol] + H+ [cytosol] + magnesium [cytosol] + phosphate [cytosol]

156. magnesium transport in/out via permease (no H+)
   magnesium [cytosol] ⇌ magnesium [extracellular space]
   Genes: OI7_RS16735

157. D-ribose transport out via ABC system
   ATP [cytosol] + H2O [cytosol] + D-ribose [cytosol] → ADP [cytosol] + H+ [cytosol] + phosphate [cytosol] + D-ribose [extracellular space]
   Genes: unknown genes and OI7_RS14505

158. D-ribose transport via ABC system, EC 3.6.3.17
   ATP [cytosol] + H2O [cytosol] + D-ribose [extracellular space] → ADP [cytosol] + H+ [cytosol] + phosphate [cytosol] + D-ribose [cytosol]
   Genes: unknown genes and OI7_RS14505 and unknown gene

Subsystem: Transport, extracellular